One subsystem of AGORA2 Escherichia coli 89 0511, a genome-scale metabolic model of Escherichia coli 89 0511, version 2.01: 16 reactions and 31 genes.

1. ADP:alpha-D-aldose-1-phosphate adenylyltransferase
   ADP + beta-L-Aldose 1-phosphate <=> ADP-aldose + phosphate  (cytosol)
   Genes: WP_001090366.1

2. Amide hydrolase
   Amide + H2O <=> R total + Ammonium  (cytosol)
   Genes: BE19_RS02755 or WP_001301638.1

3. cyclic 2,3-diphosphoglycerate synthase
   2,3-bisphosphonato-D-glycerate(5-) + ATP + H+ <=> ADP + Cyclic 2,3-bisphospho-D-glycerate + phosphate  (cytosol)
   Genes: BE19_RS08515 or WP_001219242.1

4. D-Glyceraldehyde 3-phosphate phosphatase
   L-arginine + Glyceraldehyde 3-phosphate <=> H+ + L-N2-(2-Carboxyethyl)arginine + phosphate  (cytosol)
   Genes: BE19_RS06285 or WP_000357265.1

5. Carboxylic Acid Dissociation, EC 4.2.1.1
   CO2 + H2O <=> H+ + Bicarbonate  (cytosol)
   Genes: (WP_000658652.1 or BE19_RS23885 or BE19_RS22620) or WP_000651595.1
   MetaNetX MNXR2856

6. Peptidylproline Cis-Trans-Isomerase, EC 5.2.1.8
   Peptidylproline-(Omega=0) <=> Peptidylproline-(Omega=180)  (cytosol)
   Genes: WP_000861334.1
   Rhea 16240; KEGG R04273

7. Aminoacyl-tRNA Aminoacylhydrolase, EC 3.1.1.29
   N-Substituted-Aminoacyl-tRNA + H2O => N-Substituted-Amino-Acid + tRNA  (cytosol)
   Genes: BE19_RS02995
   Rhea 54451; KEGG R04238

8. S-Adenosyl-L-Methionine:2- (3-Carboxy-3-Aminopropyl)-L-Histidine Methyltransferase, EC 2.1.1.98
   Peptide-2-[3-Carboxy-3-(Methylammonio)Propyl]-L-Histidine + S-Adenosyl-L-homocysteine + H+ <=> Peptide-2-(3-Carboxy-3-Aminopropyl)-L-Histidine + S-Adenosyl-L-methionine  (cytosol)
   Genes: WP_000838077.1 or WP_000068725.1 or BE19_RS18485
   Rhea 36422; KEGG R04481

9. alcohol:NAD+ oxidoreductase
   2-Hydroxymethylnaphthalene + NAD+ <=> 2-Naphthaldehyde + H+ + NADH  (cytosol)
   Genes: BE19_RS04720 or BE19_RS04285 or BE19_RS00655 or BE19_RS22680 or BE19_RS14830

10. alcohol:NAD+ oxidoreductase
   1-Hydroxymethylnaphthalene + NAD+ <=> 1-Naphthaldehyde + H+ + NADH  (cytosol)
   Genes: BE19_RS14830 or BE19_RS00655 or BE19_RS22680 or BE19_RS04285 or BE19_RS04720

11. Orthophosphoric-monoester phosphohydrolase (alkaline optimum)
   H2O + Phosphate monoester <=> H+ + alcohol + phosphate  (cytosol)
   Genes: WP_000114286.1 or WP_000985542.1

12. NAD+:peptide-diphthamide N-(ADP-D-ribosyl)transferase
   NAD+ + Peptide diphthamide <=> H+ + Nicotinamide + Peptide N-(ADP-D-ribosyl)diphthamide  (cytosol)
   Genes: WP_000477811.1 or BE19_RS00170

13. primary_alcohol:NAD+ oxidoreductase
   Primary alcohol + NAD+ <=> Aldehyde + H+ + NADH  (cytosol)
   Genes: BE19_RS14830 or BE19_RS04720 or BE19_RS04285 or BE19_RS00655 or BE19_RS22680

14. [Acetyl-CoA carboxylase] phosphate phosphohydrolase
   [Acetyl-CoA carboxylase] phosphate + H2O <=> [Acetyl-CoA carboxylase] + H+ + phosphate  (cytosol)
   Genes: WP_000057871.1 or WP_000482901.1

15. Peroxidase (Multiple Substrates), EC 1.11.1.21, 1.11.1.6, 1.11.1.7
   Hydrogen peroxide + methanol => formaldehyde + 2 H2O  (cytosol)
   Genes: (WP_000488340.1 or BE19_RS19095 or BE19_RS13855 or BE19_RS02820) or (BE19_RS02820 or BE19_RS19095)
   Rhea 30694; KEGG R00602; MetaNetX MNXR103159

16. Secondary_alcohol:NAD+ oxidoreductase
   Secondary alcohol + NAD+ <=> H+ + Ketone + NADH  (cytosol)
   Genes: BE19_RS14830 or BE19_RS04720 or BE19_RS04285 or BE19_RS00655 or BE19_RS22680

Subsystem: Miscellaneous